One subsystem of AGORA2 Collinsella ihuae GD8, a genome-scale metabolic model of Collinsella ihuae GD8, version 2.01: 15 reactions and 15 genes.

1. S-adenosylhomocysteine nucleosidase reversible, EC 3.2.2.9
   S-Adenosyl-L-homocysteine + Water <-> Adenine + S-Ribosyl-L-homocysteine  (cytosol)
   Genes: BN3789_RS00195

2. S-ribosylhomocysteine cleavage enzyme, EC 4.4.1.21
   S-Ribosyl-L-homocysteine -> 4,5-dihydroxy-2,3-pentanedione + L-homocysteine  (cytosol)
   Genes: BN3789_RS03535

3. O-Acetyl-L-homoserine acetate-lyase, EC 2.5.1.49
   O-Acetyl-L-homoserine + Reduced thioredoxin + thiosulfate(2-) <-> Acetate + proton + L-homocysteine + Sulfite + Oxidized thioredoxin  (cytosol)
   Genes: BN3789_RS08595

4. cysteine synthase (Thiosulfate), EC 2.5.1.47
   O-Acetyl-L-serine + Reduced thioredoxin + thiosulfate(2-) <-> Acetate + L-cysteine + proton + Sulfite + Oxidized thioredoxin  (cytosol)
   Genes: BN3789_RS10165

5. Cysteine Transaminase, EC 2.6.1.1, 2.6.1.3
   2-Oxoglutarate + L-cysteine <-> L-glutamate + 3-mercaptopyruvate  (cytosol)
   Genes: BN3789_RS02250 or BN3789_RS04810 or BN3789_RS09390

6. O-succinylhomoserine lyase (L-cysteine), EC 2.5.1.48
   L-cysteine + O-Succinyl-L-homoserine -> L-cystathionine + proton + Succinate  (cytosol)
   Genes: BN3789_RS08595

7. 5-MethyltetrahydrofolateL-homocysteine S-methyltransferase, EC 2.1.1.13
   5-Methyltetrahydrofolate + L-homocysteine <-> proton + L-methionine + 5,6,7,8-Tetrahydrofolate  (cytosol)
   Genes: BN3789_RS05095 or BN3789_RS03410

8. Methionine Adenosyltransferase, EC 2.5.1.6
   ATP + Water + L-methionine -> S-Adenosyl-L-methionine + hydrogenphosphate + Diphosphate  (cytosol)
   Genes: BN3789_RS07865

9. O-acetylhomoserine (thiol)-lyase, EC 2.5.1.49
   O-Acetyl-L-homoserine + Hydrogen sulfide -> Acetate + proton + L-homocysteine  (cytosol)
   Genes: BN3789_RS08595

10. homoserine O-succinyltransferase, EC 2.3.1.46
   L-homoserine + Succinyl-CoA -> Coenzyme A + O-Succinyl-L-homoserine  (cytosol)
   Genes: BN3789_RS06035

11. O-succinylhomoserine lyase (H2S), irreversible, EC 4.2.99.9
   Hydrogen sulfide + O-Succinyl-L-homoserine -> proton + L-homocysteine + Succinate  (cytosol)
   Genes: BN3789_RS08595

12. RE3009C
   Phosphoadenosine phosphosulfate + Reduced thioredoxin -> 2 proton + adenosine 3,5-bismonophosphate(4-) + Sulfite + Oxidized thioredoxin  (cytosol)
   Genes: BN3789_RS05440

13. Serine acetyltransferase (EC 2.3.1.30)
   Acetyl-CoA + L-serine -> O-Acetyl-L-serine + Coenzyme A  (cytosol)
   Genes: BN3789_RS01475

14. cysteine synthase, EC 2.5.1.47
   O-Acetyl-L-serine + Hydrogen sulfide -> Acetate + L-cysteine + proton  (cytosol)
   Genes: BN3789_RS10165

15. L-Serine Ammonia-Lyase Ec:4.3.1.17
   L-serine -> Ammonium + Pyruvate  (cytosol)
   Genes: BN3789_RS07895 or BN3789_RS10065

Subsystem: Methionine and cysteine metabolism